L-histidine biosynthesis in an organism or community that the file does not name
Subsystem of B_wexlerae (DriesClose/Validation-PaRMMoSaHN), a genome-scale metabolic model of an organism or community that the file does not name. It holds 11 reactions and 10 genes.

1. 1-(5-phospho-D-ribosyl)-ATP:diphosphate phospho-alpha-D-ribosyl-transferase, EC 2.4.2.17
   ATP + PRPP => PPi + H+ + Phosphoribosyl-ATP  (cytosol)
   Genes: KMAKEL_20650

2. Phosphoribosyl-ATP pyrophosphohydrolase, EC 3.6.1.31
   H2O + Phosphoribosyl-ATP => PPi + 2 H+ + Phosphoribosyl-AMP  (cytosol)

3. 1-(5-phospho-D-ribosyl)-AMP 1,6-hydrolase, EC 3.5.4.19
   H2O + Phosphoribosyl-AMP <=> phosphoribosylformiminoaicar-phosphate  (cytosol)

4. N-(5'-Phospho-D-ribosylformimino)-5-amino-1- (5''-phospho-D-ribosyl)-4-imidazolecarboxamide ketol-isomerase, EC 5.3.1.16
   H+ + phosphoribosylformiminoaicar-phosphate <=> phosphoribulosylformimino-AICAR-phosphate  (cytosol)
   Genes: KMAKEL_20915 or KMAKEL_21550

5. Imidazole-glycerol-3-phosphate synthase, EC 4.3.2.10
   2 H+ + L-Glutamate + D-erythro-imidazol-glycerol-phosphate + AICAR <=> L-Glutamine + phosphoribulosylformimino-AICAR-phosphate  (cytosol)
   Genes: KMAKEL_18050 and KMAKEL_18055

6. L-Histidinol-phosphate phosphohydrolase, EC 3.1.3.15
   H2O + L-histidinol-phosphate => Phosphate + L-Histidinol  (cytosol)
   Genes: KMAKEL_15700

7. L-Histidinol:NAD+ oxidoreductase, EC 1.1.1.23
   H2O + 2 NAD + L-Histidinol => 3 H+ + 2 NADH + L-Histidine  (cytosol)
   Genes: KMAKEL_20645

8. L-Histidinol:NAD+ oxidoreductase, EC 1.1.1.23
   NAD + L-Histidinol <=> H+ + NADH + L-Histidinal  (cytosol)
   Genes: KMAKEL_20645

9. L-Histidinal:NAD+ oxidoreductase, EC 1.1.1.23
   H2O + NAD + L-Histidinal => 2 H+ + NADH + L-Histidine  (cytosol)
   Genes: KMAKEL_20645

10. 5-Amino-2-oxopentanoate:2-oxoglutarate aminotransferase, EC 2.6.1.9
   2-Oxoglutarate + L-histidinol-phosphate <=> L-Glutamate + imidazole acetol-phosphate  (cytosol)
   Genes: KMAKEL_00710 or KMAKEL_12555

11. D-erythro-1-(Imidazol-4-yl)glycerol 3-phosphate hydro-lyase, EC 4.2.1.19
   D-erythro-imidazol-glycerol-phosphate => H2O + imidazole acetol-phosphate  (cytosol)
   Genes: KMAKEL_20640

Genes: KMAKEL_20650, KMAKEL_20645, KMAKEL_15700, KMAKEL_00710, KMAKEL_12555, KMAKEL_20640, KMAKEL_18050, KMAKEL_18055, KMAKEL_20915, KMAKEL_21550